P3_F11 (Mvgnu/glyclact): Aromatic Compound degradation
Organism: an organism or community that the file does not name
3 reactions and 1 gene.
The model file names no subsystems; reactions are grouped by the subsystem or pathway that their identifiers have in BiGG, VMH, KEGG or MetaCyc, so a group may be only a fragment of its pathway.

1. 2-[hydroxy(phenyl)methyl]-succinyl-CoA dehydrogenase
   (Hydroxymethylphenyl)succinyl-CoA + NAD+ <-> H+ + NADH + O-Succinylbenzoyl-CoA  (cytosol)
   Genes: GDKLPKPP_01352

2. Benzoylsuccinyl-CoA thiolase
   CoA + 4 H+ + O-Succinylbenzoyl-CoA <-> Benzoyl-CoA + Succinyl-CoA  (cytosol)

3. Succinyl:benzoate CoA transferase
   Benzoate + 4 H+ + Succinyl-CoA <-> Benzoyl-CoA + Succinate  (cytosol)